FUCDEGRA-NP in an organism or community that the file does not name
Subsystem of filtered-Reactions.tbl (DriesClose/Validation-PaRMMoSaHN), a genome-scale metabolic model of an organism or community that the file does not name. It holds 6 reactions and 2 genes.

1. 1,2-Ethanediol:NAD+ oxidoreductase (rxn01305_c0), EC 1.1.1.77
   NAD + 1,2-Ethanediol <=> H+ + NADH + Glycolaldehyde  (cytosol)
   Genes: KDHFCO_12640
   KEGG R01781; MetaNetX MNXR107167

2. Propane-1,2-diol:NAD+ oxidoreductase (rxn01615_c0), EC 1.1.1.77
   NAD + 1,2-Propanediol <=> H+ + NADH + L-Lactaldehyde  (cytosol)
   Genes: KDHFCO_12640
   KEGG R02257; MetaNetX MNXR107413

3. (S)-Propane-1,2-diol:NAD+ oxidoreductase (rxn15317_c0), EC 1.1.1.77
   NAD + (2S)-propane-1,2-diol <=> H+ + NADH + L-Lactaldehyde  (cytosol)
   Genes: KDHFCO_12640

4. (R)-Propane-1,2-diol:NAD+ oxidoreductase (rxn02209_c0), EC 1.1.1.77
   NAD + (R)-1,2-Propanediol <=> H+ + NADH + D-Lactaldehyde  (cytosol)
   Genes: KDHFCO_12640
   KEGG R03080; MetaNetX MNXR95713

5. L-Rhamnofuranose:NAD+ 1-oxidoreductase (rxn02770_c0), EC 1.1.1.173
   NAD + L-Rhamnofuranose <=> H+ + NADH + L-Rhamno-1,4-lactone  (cytosol)
   Genes: KDHFCO_09250
   KEGG R03942; MetaNetX MNXR108543

6. L-fucose:NAD+ 1-oxidoreductase (rxn14044_c0), EC 1.1.1.173
   NAD + L-Fucose <=> H+ + NADH + L-Fucono-1,5-lactone  (cytosol)
   Genes: KDHFCO_09250
   KEGG R08926; MetaNetX MNXR112417

Genes: KDHFCO_12640, KDHFCO_09250